Biosynthesis of cofactors - Phalaenopsis equestris (part 2 of 2)
KEGG pathway peq01240
Organism: Phalaenopsis equestris (Eukaryotes > Plants > Monocots > Orchid family)
Derived from the reference map by orthology, which does not show that the pathway is active here.

## Adenine ribonucleotide biosynthesis, IMP => ADP,ATP (module M00049, complete in this genome)
3. AMP => ADP. ATP + AMP <=> 2 ADP (R00127, EC 2.7.4.3). Catalysed by adenylate kinase: 110019090, 110021077, 110024510, 110026793, 110029554, 110033435; adenylate kinase: 110030684.
4. ADP => ATP. ATP + NDP <=> ADP + Nucleoside triphosphate (R00331, EC 2.7.4.6). Catalysed by nucleoside-diphosphate kinase: 110018717, 110018718, 110027089, 110028620, 110030581, 110030802, 110038672, 110038673, 110038674.

## C1-unit interconversion, prokaryotes (module M00140, complete in this genome)
1. Tetrahydrofolate => 5,10-Methylenetetrahydrofolate. 5,10-Methylenetetrahydrofolate + Glycine + H2O <=> Tetrahydrofolate + L-Serine (R00945, EC 2.1.2.1). Catalysed by glycine hydroxymethyltransferase: 110018217, 110020284, 110030505, 110033632.
2. 5,10-Methylenetetrahydrofolate <=> 5,10-Methenyltetrahydrofolate. 5,10-Methylenetetrahydrofolate + NADP+ <=> 5,10-Methenyltetrahydrofolate + NADPH (R01220, EC 1.5.1.5). Catalysed by methylenetetrahydrofolate dehydrogenase (NADP+) / methenyltetrahydrofolate cyclohydrolase: 110027388, 110027392.
3. 5,10-Methenyltetrahydrofolate <=> 10-Formyltetrahydrofolate. 5,10-Methenyltetrahydrofolate + H2O <=> 10-Formyltetrahydrofolate + H+ (R01655, EC 3.5.4.9). Catalysed by methylenetetrahydrofolate dehydrogenase (NADP+) / methenyltetrahydrofolate cyclohydrolase: 110027388, 110027392.
4. 10-Formyltetrahydrofolate => Tetrahydrofolate. Tetrahydrofolate + Formate + ATP <=> ADP + Orthophosphate + 10-Formyltetrahydrofolate (R00943, EC 6.3.4.3). Catalysed by formate--tetrahydrofolate ligase: 110036560.

## Lipoic acid biosynthesis, plants and bacteria, octanoyl-ACP => dihydrolipoyl-E2/H (module M00881, complete in this genome)
1. Octanoyl-[acp] => [Lipoyl-carrier protein E2]-N6-octanoyl-L-lysine. Octanoyl-[acp] + Lipoyl-carrier protein E2 <=> [Lipoyl-carrier protein E2]-N6-octanoyl-L-lysine + Acyl-carrier protein (R12427, EC 2.3.1.181). Catalysed by lipoyl(octanoyl) transferase: 110036290.
2. [Lipoyl-carrier protein E2]-N6-octanoyl-L-lysine => Enzyme N6-(dihydrolipoyl)lysine. [Lipoyl-carrier protein E2]-N6-octanoyl-L-lysine + [Fe-S] cluster scaffold protein carrying a [4Fe-4S]2+ cluster + 2 S-Adenosyl-L-methionine + 2 Reduced [2Fe-2S] ferredoxin + 8 H+ <=> Enzyme N6-(dihydrolipoyl)lysine + [Fe-S] cluster scaffold protein + 2 Hydrogen sulfide + 4 Fe2+ + 2 L-Methionine + 2 5'-Deoxyadenosine + 2 Oxidized [2Fe-2S] ferredoxin (R12423, EC 2.8.1.8). Catalysed by lipoyl synthase: 110024118, 110033608.
3. From the substrate of step 1: Octanoyl-[acp] => [Glycine cleavage system H]-N6-octanoyl-L-lysine. Octanoyl-[acp] + Glycine cleavage system H <=> [Glycine cleavage system H]-N6-octanoyl-L-lysine + Acyl-carrier protein (R12428, EC 2.3.1.181). Catalysed by lipoyl(octanoyl) transferase: 110036290; lipoyl(octanoyl) transferase 2: 110026780.
4. [Glycine cleavage system H]-N6-octanoyl-L-lysine => Dihydrolipoylprotein. [Glycine cleavage system H]-N6-octanoyl-L-lysine + [Fe-S] cluster scaffold protein carrying a [4Fe-4S]2+ cluster + 2 S-Adenosyl-L-methionine + 2 Reduced [2Fe-2S] ferredoxin + 8 H+ <=> Dihydrolipoylprotein + [Fe-S] cluster scaffold protein + 2 Hydrogen sulfide + 4 Fe2+ + 2 L-Methionine + 2 5'-Deoxyadenosine + 2 Oxidized [2Fe-2S] ferredoxin (R12424, EC 2.8.1.8). Catalysed by lipoyl synthase: 110024118, 110033608.

## Glutathione biosynthesis, glutamate => glutathione (module M00118, complete in this genome)
1. L-Glutamate => gamma-L-Glutamyl-L-cysteine. ATP + L-Glutamate + L-Cysteine <=> ADP + Orthophosphate + gamma-L-Glutamyl-L-cysteine (R00894, EC 6.3.2.2). Catalysed by glutamate---cysteine ligase: 110026083.
2. gamma-L-Glutamyl-L-cysteine => Glutathione. ATP + gamma-L-Glutamyl-L-cysteine + Glycine <=> ADP + Orthophosphate + Glutathione (R00497, EC 6.3.2.3). Catalysed by glutathione synthase: 110037893.

## Plastoquinone biosynthesis, homogentisate + solanesyl-PP => plastoquinol (module M00933, complete in this genome)
1. Homogentisate + all-trans-Nonaprenyl diphosphate => 2-Methyl-6-solanyl-1,4-benzoquinol. Homogentisate + all-trans-Nonaprenyl diphosphate <=> 2-Methyl-6-solanyl-1,4-benzoquinol + Diphosphate + CO2 (R08782, EC 2.5.1.117). Catalysed by homogentisate solanesyltransferase: 110023474.
2. 2-Methyl-6-solanyl-1,4-benzoquinol => Plastoquinol-9. S-Adenosyl-L-methionine + 2-Methyl-6-solanyl-1,4-benzoquinol <=> S-Adenosyl-L-homocysteine + Plastoquinol-9 (R10709, EC 2.1.1.295). Catalysed by MPBQ/MSBQ methyltransferase: 110024315.

## Pimeloyl-ACP biosynthesis, BioC-BioH pathway, malonyl-ACP => pimeloyl-ACP (module M00572, partly present)
1. Malonyl-[acyl-carrier protein] => Malonyl-[acp] methyl ester. Reaction R09543. No gene is listed for this step.
2. Malonyl-[acp] methyl ester => 3-Ketoglutaryl-[acp] methyl ester. Malonyl-[acp] methyl ester + Malonyl-[acyl-carrier protein] <=> 3-Ketoglutaryl-[acp] methyl ester + CO2 + Acyl-carrier protein (R10115, EC 2.3.1.179). Catalysed by 3-oxoacyl-[acyl-carrier-protein] synthase II: 110025757, 110027975, 110029425, 110033408, 110034845, 110038777, 110038819.
3. 3-Ketoglutaryl-[acp] methyl ester => 3-Hydroxyglutaryl-[acp] methyl ester. 3-Ketoglutaryl-[acp] methyl ester + NADPH + H+ <=> 3-Hydroxyglutaryl-[acp] methyl ester + NADP+ (R10116, EC 1.1.1.100). Catalysed by 3-oxoacyl-[acyl-carrier protein] reductase: 110018778, 110022631, 110025796, 110030513, 110030517.
4. 3-Hydroxyglutaryl-[acp] methyl ester => Enoylglutaryl-[acp] methyl ester. 3-Hydroxyglutaryl-[acp] methyl ester <=> Enoylglutaryl-[acp] methyl ester + H2O (R10117, EC 4.2.1.59). Catalysed by 3-hydroxyacyl-[acyl-carrier-protein] dehydratase: 110019980.
5. Enoylglutaryl-[acp] methyl ester => Glutaryl-[acp] methyl ester. Enoylglutaryl-[acp] methyl ester + NADPH + H+ <=> Glutaryl-[acp] methyl ester + NADP+ (R10118, EC 1.3.1.10). Catalysed by enoyl-[acyl-carrier protein] reductase I: 110023773.
6. Glutaryl-[acp] methyl ester => 3-Ketopimeloyl-[acp] methyl ester. Glutaryl-[acp] methyl ester + Malonyl-[acyl-carrier protein] <=> 3-Ketopimeloyl-[acp] methyl ester + CO2 + Acyl-carrier protein (R10119, EC 2.3.1.179). Catalysed by 3-oxoacyl-[acyl-carrier-protein] synthase II: 110025757, 110027975, 110029425, 110033408, 110034845, 110038777, 110038819.
7. 3-Ketopimeloyl-[acp] methyl ester => 3-Hydroxypimeloyl-[acp] methyl ester. 3-Ketopimeloyl-[acp] methyl ester + NADPH + H+ <=> 3-Hydroxypimeloyl-[acp] methyl ester + NADP+ (R10120, EC 1.1.1.100). Catalysed by 3-oxoacyl-[acyl-carrier protein] reductase: 110018778, 110022631, 110025796, 110030513, 110030517.
8. 3-Hydroxypimeloyl-[acp] methyl ester => Enoylpimeloyl-[acp] methyl ester. 3-Hydroxypimeloyl-[acp] methyl ester <=> Enoylpimeloyl-[acp] methyl ester + H2O (R10121, EC 4.2.1.59). Catalysed by 3-hydroxyacyl-[acyl-carrier-protein] dehydratase: 110019980.
9. Enoylpimeloyl-[acp] methyl ester => Pimeloyl-[acyl-carrier protein] methyl ester. Enoylpimeloyl-[acp] methyl ester + NADPH + H+ <=> Pimeloyl-[acyl-carrier protein] methyl ester + NADP+ (R10122, EC 1.3.1.10). Catalysed by enoyl-[acyl-carrier protein] reductase I: 110023773.
10. Pimeloyl-[acyl-carrier protein] methyl ester => Pimeloyl-[acyl-carrier protein]. Reaction R09725. No gene is listed for this step.

## Heme biosynthesis, bacteria, glutamyl-tRNA => coproporphyrin III => heme (module M00926, partly present)
1. L-Glutamyl-tRNA(Glu) => (S)-4-Amino-5-oxopentanoate. Reaction R04109 (110027674), as in step 2 of module M00121.
2. (S)-4-Amino-5-oxopentanoate => 5-Aminolevulinate. Reaction R02272 (110031912), as in step 3 of module M00121.
3. 5-Aminolevulinate => Porphobilinogen. Reaction R00036 (110024717), as in step 4 of module M00121.
4. Porphobilinogen => Hydroxymethylbilane. Reaction R00084 (110039234), as in step 5 of module M00121.
5. Hydroxymethylbilane => Uroporphyrinogen III. Reaction R03165 (110026630), as in step 6 of module M00121.
6. Uroporphyrinogen III => Coproporphyrinogen III. Reaction R03197 (110030747, 110035861), as in step 7 of module M00121.
7. Coproporphyrinogen III => Coproporphyrin III. Coproporphyrinogen III + 3 Oxygen <=> Coproporphyrin III + 3 Hydrogen peroxide (R04178, EC 1.3.3.15). Catalysed by protoporphyrinogen/coproporphyrinogen III oxidase: 110019933, 110024400.
8. Coproporphyrin III => Fe-coproporphyrin III. Fe-coproporphyrin III + 2 H+ <=> Coproporphyrin III + Fe2+ (R11329, EC 4.99.1.9). Catalysed by protoporphyrin/coproporphyrin ferrochelatase: 110018380, 110026113.
9. Fe-coproporphyrin III => Heme. Reaction R11522. No gene is listed for this step.

## Siroheme biosynthesis, glutamyl-tRNA => siroheme (module M00846, partly present)
1. L-Glutamyl-tRNA(Glu) => (S)-4-Amino-5-oxopentanoate. Reaction R04109 (110027674), as in step 2 of module M00121.
2. (S)-4-Amino-5-oxopentanoate => 5-Aminolevulinate. Reaction R02272 (110031912), as in step 3 of module M00121.
3. 5-Aminolevulinate => Porphobilinogen. Reaction R00036 (110024717), as in step 4 of module M00121.
4. Porphobilinogen => Hydroxymethylbilane. Reaction R00084 (110039234), as in step 5 of module M00121.
5. Hydroxymethylbilane => Uroporphyrinogen III. Reaction R03165 (110026630), as in step 6 of module M00121.
6. Uroporphyrinogen III => Precorrin 2. 2 S-Adenosyl-L-methionine + Uroporphyrinogen III <=> 2 S-Adenosyl-L-homocysteine + Precorrin 2 (R03194, EC 2.1.1.107). Catalysed by uroporphyrin-III C-methyltransferase: 110022862, 110026562.
7. Precorrin 2 => Sirohydrochlorin. Reaction R03947. No gene is listed for this step.
8. Sirohydrochlorin => Siroheme. Siroheme + 2 H+ <=> Fe2+ + Sirohydrochlorin (R02864, EC 4.99.1.4). Catalysed by sirohydrochlorin ferrochelatase: 110021992.

## Ubiquinone biosynthesis, eukaryotes, 4-hydroxybenzoate + polyprenyl-PP => ubiquinone (module M00128, partly present)
1. 4-Hydroxybenzoate + all-trans-Polyprenyl diphosphate => 4-Hydroxy-3-polyprenylbenzoate. all-trans-Polyprenyl diphosphate + 4-Hydroxybenzoate <=> 4-Hydroxy-3-polyprenylbenzoate + Diphosphate (R05000, EC 2.5.1.39). Catalysed by 4-hydroxybenzoate polyprenyltransferase: 110033883.
2. 4-Hydroxy-3-polyprenylbenzoate => 3,4-Dihydroxy-5-polyprenylbenzoate. 4-Hydroxy-3-polyprenylbenzoate + 2 Reduced [2Fe-2S] ferredoxin + Oxygen + 2 H+ <=> 3,4-Dihydroxy-5-polyprenylbenzoate + 2 Oxidized [2Fe-2S] ferredoxin + H2O (R08770, EC 1.14.15.45). Catalysed by 4-hydroxy-3-polyprenylbenzoate 5-hydroxylase / 2-methoxy-6-polyprenylphenol 4-hydroxylase: 110026365.
3. 3,4-Dihydroxy-5-polyprenylbenzoate => 3-Methoxy-4-hydroxy-5-polyprenylbenzoate. 3,4-Dihydroxy-5-polyprenylbenzoate + S-Adenosyl-L-methionine <=> 3-Methoxy-4-hydroxy-5-polyprenylbenzoate + S-Adenosyl-L-homocysteine (R08771, EC 2.1.1.114). Catalysed by polyprenyldihydroxybenzoate methyltransferase / 3-demethylubiquinol 3-O-methyltransferase: 110017992.
4. 3-Methoxy-4-hydroxy-5-polyprenylbenzoate => 2-Polyprenyl-6-methoxyphenol. 3-Methoxy-4-hydroxy-5-polyprenylbenzoate <=> 2-Polyprenyl-6-methoxyphenol + CO2 (R08772, EC 4.1.1.130). Catalysed by 4-hydroxy-3-methoxy-5-polyprenylbenzoate decarboxylase: 110039489.
5. 2-Polyprenyl-6-methoxyphenol => 2-Methoxy-6-all-trans-polyprenyl-1,4-benzoquinol. 2-Polyprenyl-6-methoxyphenol + 2 Reduced [2Fe-2S] ferredoxin + Oxygen + 2 H+ <=> 2-Methoxy-6-all-trans-polyprenyl-1,4-benzoquinol + 2 Oxidized [2Fe-2S] ferredoxin + H2O (R13426, EC 1.14.15.46). Catalysed by 4-hydroxy-3-polyprenylbenzoate 5-hydroxylase / 2-methoxy-6-polyprenylphenol 4-hydroxylase: 110026365.
6. 2-Methoxy-6-all-trans-polyprenyl-1,4-benzoquinol => 5-Methoxy-2-methyl-3-(all-trans-polyprenyl)benzene-1,4-diol. S-Adenosyl-L-methionine + 2-Methoxy-6-all-trans-polyprenyl-1,4-benzoquinol <=> S-Adenosyl-L-homocysteine + 5-Methoxy-2-methyl-3-(all-trans-polyprenyl)benzene-1,4-diol (R09737, EC 2.1.1.201). Catalysed by 2-methoxy-6-polyprenyl-1,4-benzoquinol methylase: 110031777.
7. 5-Methoxy-2-methyl-3-(all-trans-polyprenyl)benzene-1,4-diol => 2-Polyprenyl-3-methyl-6-methoxy-1,4-benzoquinone. Reaction R13456. No gene is listed for this step.
8. 2-Polyprenyl-3-methyl-6-methoxy-1,4-benzoquinone => 2-Polyprenyl-3-methyl-5-hydroxy-6-methoxy-1,4-benzoquinone. Reaction R13408. No gene is listed for this step.
9. 2-Polyprenyl-3-methyl-5-hydroxy-6-methoxy-1,4-benzoquinone => Ubiquinone. 2-Polyprenyl-3-methyl-5-hydroxy-6-methoxy-1,4-benzoquinone + S-Adenosyl-L-methionine <=> Ubiquinone + S-Adenosyl-L-homocysteine (R08781, EC 2.1.1.64). Catalysed by polyprenyldihydroxybenzoate methyltransferase / 3-demethylubiquinol 3-O-methyltransferase: 110017992.

## Ascorbate biosynthesis, animals, glucose-1P => ascorbate (module M00129, partly present)
1. D-Glucose 1-phosphate => UDP-glucose. UTP + D-Glucose 1-phosphate <=> Diphosphate + UDP-glucose (R00289, EC 2.7.7.9). Catalysed by UTP--glucose-1-phosphate uridylyltransferase: 110036747.
2. UDP-glucose => UDP-glucuronate. UDP-glucose + H2O + 2 NAD+ <=> UDP-glucuronate + 2 NADH + 2 H+ (R00286, EC 1.1.1.22). Catalysed by UDPglucose 6-dehydrogenase: 110035151, 110035730.
3. UDP-glucuronate => beta-D-Glucuronoside. Reaction R01383. No gene is listed for this step.
4. beta-D-Glucuronoside => D-Glucuronate. Reaction R01478. No gene is listed for this step.
5. D-Glucuronate => L-Gulonate. L-Gulonate + NADP+ <=> D-Glucuronate + NADPH + H+ (R01481, EC 1.1.1.2). Catalysed by alcohol dehydrogenase (NADP+): 110018228, 110029298, 110030371, 110030372.
6. L-Gulonate => L-Gulono-1,4-lactone. Reaction R02933. No gene is listed for this step.
7. L-Gulono-1,4-lactone => Ascorbate. L-Gulono-1,4-lactone + Oxygen <=> L-xylo-Hexulonolactone + Hydrogen peroxide (R03184, EC 1.1.3.8). Catalysed by L-gulonolactone oxidase: 110018048, 110033379. Then: Ascorbate <=> L-xylo-Hexulonolactone (R00647). Non-enzymatic. Alternatively: L-Gulono-1,4-lactone + Oxygen <=> Ascorbate + Hydrogen peroxide (R10053, EC 1.1.3.8). Catalysed by L-gulonolactone oxidase: 110018048, 110033379.

## Pantothenate biosynthesis, valine/L-aspartate => pantothenate (module M00119, partly present)
1. L-Valine <=> 3-Methyl-2-oxobutanoic acid. L-Valine + 2-Oxoglutarate <=> 3-Methyl-2-oxobutanoic acid + L-Glutamate (R01214, EC 2.6.1.42). Catalysed by branched-chain amino acid aminotransferase: 110017921, 110017922, 110019046, 110037063.
2. 3-Methyl-2-oxobutanoic acid => 2-Dehydropantoate. 5,10-Methylenetetrahydrofolate + 3-Methyl-2-oxobutanoic acid + H2O <=> Tetrahydrofolate + 2-Dehydropantoate (R01226, EC 2.1.2.11). Catalysed by 3-methyl-2-oxobutanoate hydroxymethyltransferase: 110028266.
3. 2-Dehydropantoate => (R)-Pantoate. Reaction R02472. No gene is listed for this step.
4. New starting compound: L-Aspartate => beta-Alanine. Reaction R00489. No gene is listed for this step.
5. (R)-Pantoate + beta-Alanine => Pantothenate. ATP + (R)-Pantoate + beta-Alanine <=> AMP + Diphosphate + Pantothenate (R02473, EC 6.3.2.1). Catalysed by pantoate--beta-alanine ligase: 110037812.

## Further reactions
  2-Oxo-3-hydroxy-4-phosphobutanoate <=> O-Phospho-4-hydroxy-L-threonine. O-Phospho-4-hydroxy-L-threonine + 2-Oxoglutarate <=> 2-Oxo-3-hydroxy-4-phosphobutanoate + L-Glutamate (R05085, EC 2.6.1.52). Catalysed by phosphoserine aminotransferase: 110020618, 110025620.
  Pyridoxine phosphate => Pyridoxal phosphate. Pyridoxine phosphate + Oxygen <=> Hydrogen peroxide + Pyridoxal phosphate (R00278, EC 1.4.3.5). Catalysed by pyridoxamine 5'-phosphate oxidase: 110028239.
  L-Glutamine => Carbamoyl phosphate. 2 ATP + L-Glutamine + HCO3- + H2O <=> 2 ADP + Orthophosphate + L-Glutamate + Carbamoyl phosphate (R00575, EC 6.3.5.5). Catalysed by carbamoyl-phosphate synthase large subunit: 110023676; carbamoyl-phosphate synthase small subunit: 110030431.
  Carbamoyl phosphate => N-Carbamoyl-L-aspartate. Carbamoyl phosphate + L-Aspartate <=> Orthophosphate + N-Carbamoyl-L-aspartate (R01397, EC 2.1.3.2). Catalysed by aspartate carbamoyltransferase catalytic subunit: 110023383.
  N-Carbamoyl-L-aspartate => (S)-Dihydroorotate. (S)-Dihydroorotate + H2O <=> N-Carbamoyl-L-aspartate (R01993, EC 3.5.2.3). Catalysed by dihydroorotase: 110019657.
  (S)-Dihydroorotate => Orotate. (S)-Dihydroorotate + Quinone <=> Orotate + Hydroquinone (R01868, EC 1.3.5.2). Catalysed by dihydroorotate dehydrogenase: 110033874.
  Orotate + 5-Phospho-alpha-D-ribose 1-diphosphate => Orotidine 5'-phosphate. Orotidine 5'-phosphate + Diphosphate <=> Orotate + 5-Phospho-alpha-D-ribose 1-diphosphate (R01870, EC 2.4.2.10). Catalysed by uridine monophosphate synthetase: 110028178.
  Orotidine 5'-phosphate => UMP. Orotidine 5'-phosphate <=> UMP + CO2 (R00965, EC 4.1.1.23). Catalysed by uridine monophosphate synthetase: 110028178.
  3-Aminopropanal => beta-Alanine. 3-Aminopropanal + NAD+ + H2O <=> beta-Alanine + NADH + H+ (R00904, EC 1.2.1.3). Catalysed by aldehyde dehydrogenase (NAD+): 110018174, 110030263, 110033053, 110033057, 110033634, 110038308.
  8-Amino-7-(carboxyamino)nonanoate => Dethiobiotin. 8-Amino-7-(carboxyamino)nonanoate + ATP <=> Dethiobiotin + ADP + Orthophosphate (R12934, EC 6.3.3.3). Catalysed by bifunctional dethiobiotin synthetase / spermidine---8-amino-7-oxononanoate transaminase: 110033088.
  D-Ribose 5-phosphate + D-Glyceraldehyde 3-phosphate + L-Glutamine => Pyridoxal phosphate. D-Ribose 5-phosphate + D-Glyceraldehyde 3-phosphate + L-Glutamine <=> Pyridoxal phosphate + L-Glutamate + 3 H2O + Orthophosphate (R10089, EC 4.3.3.6). Catalysed by pyridoxal 5'-phosphate synthase pdxS subunit: 110017847, 110022499; pyridoxal 5'-phosphate synthase pdxT subunit: 110038299.
  Chorismate => 4-Amino-4-deoxychorismate. Chorismate + L-Glutamine <=> 4-Amino-4-deoxychorismate + L-Glutamate (R01716, EC 2.6.1.85). Catalysed by para-aminobenzoate synthetase: 110023387.
  4-Amino-4-deoxychorismate => 4-Aminobenzoate. 4-Amino-4-deoxychorismate <=> 4-Aminobenzoate + Pyruvate (R05553, EC 4.1.3.38). Catalysed by 4-amino-4-deoxychorismate lyase: 110021991, 110027949, 110028297, 110037849.
  Phylloquinone => Phylloquinol. Phylloquinone + NADH + H+ <=> Phylloquinol + NAD+ (R03816, EC 1.6.5.2). Catalysed by NAD(P)H dehydrogenase (quinone): 110020489, 110020490, 110022758, 110030885, 110032502, 110032513, 110032817, 110034486, 110034988.
  Heme => Heme O. Heme + H2O + trans,trans-Farnesyl diphosphate <=> Heme O + Diphosphate (R07411, EC 2.5.1.141). Catalysed by heme o synthase: 110020579, 110030138.
  Heme O => Heme A. Heme O + H2O + 2 Acceptor <=> Heme A + 2 Reduced acceptor (R07412, EC 1.17.99.9). Catalysed by heme a synthase: 110039256.
  GTP => 7,8-Dihydroneopterin 3'-triphosphate. GTP + H2O <=> 7,8-Dihydroneopterin 3'-triphosphate + Formate (R00424, EC 3.5.4.16). Catalysed by GTP cyclohydrolase IA: 110028124.
  4-Methyl-5-(2-phosphooxyethyl)thiazole + 4-Amino-5-hydroxymethyl-2-methylpyrimidine diphosphate => Thiamin monophosphate. 4-Amino-5-hydroxymethyl-2-methylpyrimidine diphosphate + 4-Methyl-5-(2-phosphooxyethyl)thiazole <=> Diphosphate + Thiamin monophosphate (R03223, EC 2.5.1.3). Catalysed by hydroxymethylpyrimidine kinase / phosphomethylpyrimidine kinase / thiamine-phosphate diphosphorylase: 110030040, 110038723.
  Menaquinone => Menaquinol. Menaquinone + H+ + NADH <=> Menaquinol + NAD+ (R02964, EC 1.6.5.2). Catalysed by NAD(P)H dehydrogenase (quinone): 110020489, 110020490, 110022758, 110030885, 110032502, 110032513, 110032817, 110034486, 110034988.
  NAD+ => NADP+. ATP + NAD+ <=> ADP + NADP+ (R00104, EC 2.7.1.23). Catalysed by NAD+ kinase: 110025442, 110027427, 110028317.
  Dihydrofolate <=> Folate. Dihydrofolate + NAD+ <=> Folate + NADH + H+ (R02235, EC 1.5.1.3). Catalysed by dihydrofolate reductase / thymidylate synthase: 110030414.
  Folate => Tetrahydrofolate. Tetrahydrofolate + 2 NAD+ <=> Folate + 2 NADH + 2 H+ (R00937, EC 1.5.1.3). Catalysed by dihydrofolate reductase / thymidylate synthase: 110030414.
  Tetrahydrofolate <=> THF-L-glutamate. ATP + Tetrahydrofolate + L-Glutamate <=> ADP + Orthophosphate + THF-L-glutamate (R00942, EC 6.3.2.17). Catalysed by folylpolyglutamate synthase: 110018221, 110028320.
  Folate => Tetrahydrofolate. Tetrahydrofolate + 2 NADP+ <=> Folate + 2 NADPH + 2 H+ (R00940, EC 1.5.1.3). Catalysed by dihydrofolate reductase / thymidylate synthase: 110030414.
  Dihydrofolate <=> Folate. Dihydrofolate + NADP+ <=> Folate + NADPH + H+ (R02236, EC 1.5.1.3). Catalysed by dihydrofolate reductase / thymidylate synthase: 110030414.
  UDP-glucuronate <=> UDP-D-galacturonate (R01385, EC 5.1.3.6). Catalysed by UDP-glucuronate 4-epimerase: 110018481, 110029486, 110029841, 110030735, 110036736.
  4-Amino-5-hydroxymethyl-2-methylpyrimidine => 4-Amino-2-methyl-5-(phosphooxymethyl)pyrimidine. ATP + 4-Amino-5-hydroxymethyl-2-methylpyrimidine <=> ADP + 4-Amino-2-methyl-5-(phosphooxymethyl)pyrimidine (R03471, EC 2.7.1.49). Catalysed by hydroxymethylpyrimidine kinase / phosphomethylpyrimidine kinase / thiamine-phosphate diphosphorylase: 110030040, 110038723.
  5-(2-Hydroxyethyl)-4-methylthiazole => 4-Methyl-5-(2-phosphooxyethyl)thiazole. ATP + 5-(2-Hydroxyethyl)-4-methylthiazole <=> ADP + 4-Methyl-5-(2-phosphooxyethyl)thiazole (R04448, EC 2.7.1.50). Catalysed by hydroxyethylthiazole kinase: 110033619, 110036153.
  Enzyme N6-(dihydrolipoyl)lysine <=> Enzyme N6-(lipoyl)lysine. Enzyme N6-(dihydrolipoyl)lysine + NAD+ <=> Enzyme N6-(lipoyl)lysine + NADH + H+ (R07618, EC 1.8.1.4). Catalysed by dihydrolipoyl dehydrogenase: 110023460, 110030333, 110034825, 110037608, 110039085.
  Pyridoxal <=> Pyridoxal phosphate. ATP + Pyridoxal <=> ADP + Pyridoxal phosphate (R00174, EC 2.7.1.35). Catalysed by pyridoxine kinase: 110038025.
  L-Methionine => S-Adenosyl-L-methionine. Orthophosphate + Diphosphate + S-Adenosyl-L-methionine <=> ATP + L-Methionine + H2O (R00177, EC 2.5.1.6). Catalysed by S-adenosylmethionine synthetase: 110031375, 110031618.
  Nicotinamide => Nicotinate. Nicotinamide + H2O <=> Nicotinate + Ammonia (R01268, EC 3.5.1.19). Catalysed by nicotinamidase: 110023149; nicotinamidase: 110020891.
  Nicotinate => Nicotinate D-ribonucleotide. Nicotinate D-ribonucleotide + Diphosphate + ADP + Orthophosphate <=> Nicotinate + 5-Phospho-alpha-D-ribose 1-diphosphate + ATP + H2O + H+ (R01724, EC 6.3.4.21). Catalysed by nicotinate phosphoribosyltransferase: 110022925, 110031486.
  Pyridoxine <=> Pyridoxine phosphate. ATP + Pyridoxine <=> ADP + Pyridoxine phosphate (R01909, EC 2.7.1.35). Catalysed by pyridoxine kinase: 110038025.
  3-(4-Hydroxyphenyl)pyruvate => Homogentisate. 3-(4-Hydroxyphenyl)pyruvate + Oxygen <=> Homogentisate + CO2 (R02521, EC 1.13.11.27). Catalysed by 4-hydroxyphenylpyruvate dioxygenase: 110037250.
  L-Cysteine => [Enzyme]-S-sulfanylcysteine. [Enzyme]-cysteine + L-Cysteine <=> [Enzyme]-S-sulfanylcysteine + L-Alanine (R07460, EC 2.8.1.7). Catalysed by cysteine desulfurase: 110023724, 110038010.
  Retinol <=> Retinal. Retinol + NADP+ <=> Retinal + NADPH + H+ (R08379, EC 1.1.1.300). Catalysed by retinol dehydrogenase 12: 110022984.
  THF-polyglutamate <=> THF-polyglutamate. ATP + THF-polyglutamate(n) + L-Glutamate <=> ADP + Orthophosphate + THF-polyglutamate(n+1) (R04241, EC 6.3.2.17). Catalysed by folylpolyglutamate synthase: 110018221, 110028320.
  THF-polyglutamate => Tetrahydrofolate. THF-polyglutamate + (n-1) H2O <=> Tetrahydrofolate + (n-1) L-Glutamate (R04242, EC 3.4.19.9). Catalysed by gamma-glutamyl hydrolase: 110025254.

## Modules complete in this genome
  Tocopherol/tocotorienol biosynthesis, homogentisate + phytyl/geranylgeranyl-PP => tocopherol/tocotorienol (M00112)
  Riboflavin biosynthesis, plants and bacteria, GTP => riboflavin/FMN/FAD (M00125)
  Tetrahydrofolate biosynthesis, GTP => THF (M00126)
  Adenine ribonucleotide biosynthesis, IMP => ADP,ATP (M00049)
  Pyrimidine ribonucleotide biosynthesis, UMP => UDP/UTP,CDP/CTP (M00052)
  C1-unit interconversion, prokaryotes (M00140)
  Ascorbate biosynthesis, plants, fructose-6P => ascorbate (M00114)
  NAD biosynthesis, aspartate => quinolinate => NAD (M00115)
  Glutathione biosynthesis, glutamate => glutathione (M00118)
  Coenzyme A biosynthesis, pantothenate => CoA (M00120)
  Heme biosynthesis, plants and bacteria, glutamate => heme (M00121)
  Biotin biosynthesis, pimeloyl-ACP/CoA => biotin (M00123)
  Lipoic acid biosynthesis, plants and bacteria, octanoyl-ACP => dihydrolipoyl-E2/H (M00881)
  Lipoic acid biosynthesis, eukaryotes, octanoyl-ACP => dihydrolipoyl-H (M00882)
  Molybdenum cofactor biosynthesis, GTP => molybdenum cofactor (M00880)
  Phylloquinone biosynthesis, chorismate (+ phytyl-PP) => phylloquinol (M00932)
  Plastoquinone biosynthesis, homogentisate + solanesyl-PP => plastoquinol (M00933)
  Pyridoxal phosphate biosynthesis, R5P + glyceraldehyde-3P + glutamine => pyridoxal-P (M00916)
  Thiamine biosynthesis, plants, AIR (+ NAD+) => TMP/thiamine/TPP (M00897)
